A KEGG organism pathway
Organism: Nostoc sp. UHCC 0302 (Prokaryotes > Bacteria > Cyanobacteriota > Nostoc)
Genes are placed on KEGG's reference pathway by orthology. The organism may not use every step.
Only part of this genome's gene assignments is listed here.

Reactions
  myo-Inositol => D-Glucuronate. myo-Inositol + Oxygen <=> D-Glucuronate + H2O (R01184, EC 1.13.99.1). Catalysed by inositol oxygenase: WKK05_01910.

This pathway is Ascorbate and aldarate metabolism - Nostoc sp. UHCC 0302.
KEGG pathway nosz00053
Class: Metabolism > Carbohydrate metabolism
